halo_metacycmodel_80 (Halo-GEM): beta-alanine biosynthesis II
Organism: an organism that the file does not name
3 reactions and 4 genes.

1. 3-hydroxypropionate dehydrogenase;3-hydroxypropanonate dehydrogenase (3-HYDROXYPROPIONATE-DEHYDROGENASE-RXN), EC 1.1.1.59
   3-hydroxypropanoate + NAD+ -> 3-oxopropanoate + NADH + H+  (system)
   Genes: g0883

2. 3-hydroxypropionyl-CoA dehydratase;D-specific acryloyl-CoA hydratase (RXN-6383), EC 4.2.1.116
   3-hydroxypropanoyl-CoA <-> acryloyl-CoA + H2O  (system)
   Genes: g1729

3. propionyl-CoA synthetase;propanoate:CoA ligase (AMP-forming);propionate-CoA ligase (PROPIONATE--COA-LIGASE-RXN), EC 6.2.1.17
   ATP + coenzyme A + propanoate -> AMP + diphosphate + propanoyl-CoA  (system)
   Genes: g1128 or g3782

Genes: g0883, g1729, g1128, g3782